CHCC10675 (Chrats-Melkonian/mi_cheese): Carbohydrates and related molecules
Organism: an organism or community that the file does not name
11 reactions and 9 genes.
The model file names no subsystems; reactions are grouped by the subsystem or pathway that their identifiers have in BiGG, VMH, KEGG or MetaCyc, so a group may be only a fragment of its pathway.

- L-Arabinose + H+ + NADPH ⇌ NADP+ + L Arabinitol in the cytosol. Arabinose reductase (EC 1.1.1.2, 1.1.1.21), encoded by CHCC10675_ID_16_125.
- H2O + Cellobiose → 2 D-Glucose in the extracellular space. Beta glucosidase  cellobiose (EC 3.2.1.21, 3.2.1.74), encoded by CHCC10675_ID_11_69.
- H2O + Alpha Methyl D glucoside → D-Glucose + Methanol in the extracellular space. Beta glucosidase  methyl alpha D glucoside (EC 3.2.1.21), encoded by CHCC10675_ID_11_69.
- H2O + Beta Methylglucoside → D-Glucose + Methanol in the extracellular space. Beta glucosidase (EC 3.2.1.21), encoded by CHCC10675_ID_11_69.
- 2 Glyoxylate + H+ → CO2 + 2 Hydroxy 3 oxopropanoate in the cytosol. Glyoxalate carboligase (EC 4.1.1.47), encoded by CHCC10675_ID_22_124.
- (R)-Glycerate + NAD+ ⇌ H+ + NADH + 2 Hydroxy 3 oxopropanoate in the cytosol. 2 hydroxy 3 oxopropionate reductase  NAD (EC 1.1.1, 1.1.1.60), encoded by CHCC10675_ID_1_25.
- ATP + D Gluconate → 6-Phospho-D-gluconate + ADP + H+ in the cytosol. Gluconokinase (EC 2.7.1.12), encoded by CHCC10675_ID_59_10.
- ATP + 2-Inosose → ADP + Dihydroxyacetone phosphate + 2 H+ + Malonate semialdehyde in the cytosol. Inositol catabolic reactions  lumped, encoded by CHCC10675_ID_60_1.
- 2 H2O + Dextrin → 2 D-Glucose in the cytosol. Maltodextrin glucosidase  dextrin, encoded by CHCC10675_ID_29_94.
- Beta D glucose 6 phosphate ⇌ Beta D Glucose 1 phosphate in the cytosol. B phosphoglucomutase (EC 5.4.2.6), encoded by CHCC10675_ID_10_59.
- H2O + Salicin 6-phosphate → D-Glucose 6-phosphate + 2 Hydroxymethyl phenol in the cytosol. Salicin 6 phosphate glucohydrolase (EC 3.2.1.86), encoded by CHCC10675_ID_32_152.

Genes: CHCC10675_ID_16_125, CHCC10675_ID_11_69, CHCC10675_ID_22_124, CHCC10675_ID_59_10, CHCC10675_ID_1_25, CHCC10675_ID_60_1, CHCC10675_ID_29_94, CHCC10675_ID_10_59, CHCC10675_ID_32_152